L-aspartate Degradation in an organism or community that the file does not name
Subsystem of Core_model_1_0_0_alpha (Subasree514/Flux_Simulations), a genome-scale metabolic model of an organism or community that the file does not name. It holds 8 reactions.

reaction | equation | compartment | EC | gene rule | PMID
ASPAMINOTRANS_RXN_c: ASPAMINOTRANS-RXN:Aspartate aminotransferase | 2-KETOGLUTARATE + L-ASPARTATE <=> L-Glutamate + OXALACETIC_ACID | cytoplasm | 2.6.1.1 | - | -
MALATE_DEH_RXN_c: MALATE-DEH-RXN:Malate dehydrogenase | L-Malate + NAD <=> H+ + NADH + OXALACETIC_ACID | cytoplasm | 1.1.1.37 | - | -
ASPAMINOTRANS_RXN_m: ASPAMINOTRANS-RXN:Aspartate aminotransferase | L-ASPARTATE + 2-KETOGLUTARATE <=> L-Glutamate + OXALACETIC_ACID | mitochondrion | 2.6.1.1 | - | -
MALATE_DEH_RXN_m: MALATE-DEH-RXN:Malate dehydrogenase | L-Malate + NAD <=> OXALACETIC_ACID + H+ + NADH | mitochondrion | 1.1.1.37 | - | -
ASPAMINOTRANS_RXN_p: ASPAMINOTRANS-RXN:Aspartate aminotransferase | L-ASPARTATE + 2-KETOGLUTARATE <=> OXALACETIC_ACID + L-Glutamate | plastid | 2.6.1.1 | - | -
MALATE_DEH_RXN_p: MALATE-DEH-RXN:Malate dehydrogenase | L-Malate + NAD <=> H+ + NADH + OXALACETIC_ACID | plastid | 1.1.1.37 | - | -
ASPAMINOTRANS_RXN_x: ASPAMINOTRANS-RXN:Aspartate aminotransferase | L-ASPARTATE + 2-KETOGLUTARATE <=> OXALACETIC_ACID + L-Glutamate | peroxisome | 2.6.1.1 | - | -
MALATE_DEH_RXN_x: MALATE-DEH-RXN:Malate dehydrogenase | L-Malate + NAD <=> H+ + NADH + OXALACETIC_ACID | peroxisome | 1.1.1.37 | - | -